One subsystem of 158879.11 (emmamglass/PATHGENN), a genome-scale metabolic model of Staphylococcus aureus subsp. aureus N315: 4 reactions and 5 genes.
The model file names no subsystems; reactions are grouped by the subsystem or pathway that their identifiers have in BiGG, VMH, KEGG or MetaCyc, so a group may be only a fragment of its pathway.
Gene identifiers with a prefix, such as sau:SA0562, appear to be sequence matches in KEGG and can belong to other species.

1. 2-phenyl-1,3-propanediol monocarbamate:NAD+ oxidoreductase, EC 1.1.1.1
   2-Phenyl-1,3-propanediol monocarbamate + NAD <=> 3-Carbamoyl-2-phenylpropionaldehyde + NADH + H+  (cytosol)
   Genes: sau:SA0562 or ene:ENT_01630 or reh:H16_B1699

2. 4-hydroxy-5-phenyltetrahydro-1,3-oxazin-2-one:NAD+ oxidoreductase, EC 1.1.1.1
   4-Hydroxy-5-phenyltetrahydro-1,3-oxazin-2-one + NAD => 5-Phenyl-1,3-oxazinane-2,4-dione + NADH + H+  (cytosol)
   Genes: sau:SA0562 or ene:ENT_01630 or reh:H16_B1699

3. alcophosphamide:NAD+ oxidoreductase, EC 1.1.1.1
   Aldophosphamide + NADH + H+ <=> Alcophosphamide + NAD  (cytosol)
   Genes: sau:SA0562 or ene:ENT_01630 or reh:H16_B1699

4. 4-Glutathionyl Cyclophosphamide Hydrolase, EC 2.5.1.18
   GSH + Aldophosphamide <=> 4-Glutathionyl cyclophosphamide + H2O  (cytosol)
   Genes: sas:SAS0873 or abs:AZOBR_p1130155

Genes: sau:SA0562, ene:ENT_01630, reh:H16_B1699, sas:SAS0873, abs:AZOBR_p1130155

Subsystem: Drug metabolism - cytochrome P450